# Arginine and proline metabolism - Klebsiella pneumoniae KCTC 2242
KEGG pathway kpo00330
Organism: Klebsiella pneumoniae KCTC 2242 (Prokaryotes > Bacteria > Enterobacteria > Klebsiella)
Genes are placed on KEGG's reference pathway by orthology. The organism may not use every step.
Only part of this genome's gene assignments is listed here.
Class: Metabolism > Amino acid metabolism

[GABA biosynthesis, prokaryotes, putrescine => GABA (module M00136, complete in this genome)]
Step 1: Putrescine => gamma-L-Glutamylputrescine. ATP + L-Glutamate + Putrescine <=> ADP + Orthophosphate + gamma-L-Glutamylputrescine (R07414, EC 6.3.1.11). Catalysed by gamma-glutamylputrescine synthase: KPN2242_08165.
Step 2: gamma-L-Glutamylputrescine => gamma-Glutamyl-gamma-aminobutyraldehyde. gamma-L-Glutamylputrescine + H2O + Oxygen <=> gamma-Glutamyl-gamma-aminobutyraldehyde + Ammonia + Hydrogen peroxide (R07415, EC 1.4.3.-). Catalysed by gamma-glutamylputrescine oxidase: KPN2242_05490, KPN2242_08145.
Step 3: gamma-Glutamyl-gamma-aminobutyraldehyde => 4-(L-gamma-Glutamylamino)butanoate. gamma-Glutamyl-gamma-aminobutyraldehyde + NAD+ + H2O <=> 4-(L-gamma-Glutamylamino)butanoate + NADH + H+ (R07417, EC 1.2.1.99). Catalysed by 4-(gamma-glutamylamino)butanal dehydrogenase: KPN2242_08150. Alternatively: gamma-Glutamyl-gamma-aminobutyraldehyde + NADP+ + H2O <=> 4-(L-gamma-Glutamylamino)butanoate + NADPH + H+ (R07418, EC 1.2.1.99). Catalysed by 4-(gamma-glutamylamino)butanal dehydrogenase: KPN2242_08150.
Step 4: 4-(L-gamma-Glutamylamino)butanoate => 4-Aminobutanoate. 4-(L-gamma-Glutamylamino)butanoate + H2O <=> 4-Aminobutanoate + L-Glutamate (R07419, EC 3.5.1.94). Catalysed by gamma-glutamyl-gamma-aminobutyrate hydrolase: puuD (KPN2242_08160).

[Arginine succinyltransferase pathway, arginine => glutamate (module M00879, complete in this genome)]
Step 1: L-Arginine => N2-Succinyl-L-arginine. Succinyl-CoA + L-Arginine <=> CoA + N2-Succinyl-L-arginine (R00832, EC 2.3.1.109). Catalysed by arginine N-succinyltransferase: KPN2242_09230, KPN2242_10255.
Step 2: N2-Succinyl-L-arginine => N2-Succinyl-L-ornithine. N2-Succinyl-L-arginine + 2 H2O <=> N2-Succinyl-L-ornithine + CO2 + 2 Ammonia (R04189, EC 3.5.3.23). Catalysed by succinylarginine dihydrolase: KPN2242_09240, KPN2242_10265.
Step 3: N2-Succinyl-L-ornithine => N-Succinyl-L-glutamate 5-semialdehyde. N2-Succinyl-L-ornithine + 2-Oxoglutarate <=> N-Succinyl-L-glutamate 5-semialdehyde + L-Glutamate (R04217, EC 2.6.1.81). Catalysed by succinylornithine aminotransferase: KPN2242_09225, KPN2242_10250.
Step 4: N-Succinyl-L-glutamate 5-semialdehyde => N-Succinyl-L-glutamate. N-Succinyl-L-glutamate 5-semialdehyde + NAD+ + H2O <=> N-Succinyl-L-glutamate + NADH + H+ (R05049, EC 1.2.1.71). Catalysed by succinylglutamic semialdehyde dehydrogenase: KPN2242_09235, KPN2242_10260.
Step 5: N-Succinyl-L-glutamate => L-Glutamate. N-Succinyl-L-glutamate + H2O <=> L-Glutamate + Succinate (R00411, EC 3.5.1.96). Catalysed by succinylglutamate desuccinylase: KPN2242_09245, KPN2242_10270.

[Polyamine biosynthesis, arginine => agmatine => putrescine => spermidine (module M00133, complete in this genome)]
Step 1: L-Arginine => Agmatine. L-Arginine <=> Agmatine + CO2 (R00566, EC 4.1.1.19). Catalysed by arginine decarboxylase: KPN2242_19935.
Step 2: Agmatine => Putrescine. Agmatine + H2O <=> Putrescine + Urea (R01157, EC 3.5.3.11). Catalysed by agmatinase: KPN2242_19930.
Step 3: New starting compound: S-Adenosyl-L-methionine => S-Adenosylmethioninamine. S-Adenosyl-L-methionine + H+ <=> S-Adenosylmethioninamine + CO2 (R00178, EC 4.1.1.50). Catalysed by S-adenosylmethionine decarboxylase: KPN2242_03070.
Step 4: S-Adenosylmethioninamine + Putrescine => Spermidine. S-Adenosylmethioninamine + Putrescine <=> 5'-Methylthioadenosine + Spermidine (R01920, EC 2.5.1.16). Catalysed by spermidine synthase: KPN2242_03075.

[Proline biosynthesis, glutamate => proline (module M00015, complete in this genome)]
Step 1: L-Glutamate => L-Glutamyl 5-phosphate. ATP + L-Glutamate <=> ADP + L-Glutamyl 5-phosphate (R00239, EC 2.7.2.11). Catalysed by glutamate 5-kinase: KPN2242_03845.
Step 2: L-Glutamyl 5-phosphate => L-Glutamate 5-semialdehyde. L-Glutamate 5-semialdehyde + Orthophosphate + NADP+ <=> L-Glutamyl 5-phosphate + NADPH + H+ (R03313, EC 1.2.1.41). Catalysed by glutamate-5-semialdehyde dehydrogenase: proA (KPN2242_03840).
Step 3: L-Glutamate 5-semialdehyde <=> (S)-1-Pyrroline-5-carboxylate. L-Glutamate 5-semialdehyde <=> (S)-1-Pyrroline-5-carboxylate + H2O (R03314). Non-enzymatic.
Step 4: (S)-1-Pyrroline-5-carboxylate <=> L-Proline. L-Proline + NADP+ <=> (S)-1-Pyrroline-5-carboxylate + NADPH + H+ (R01251, EC 1.5.1.2). Catalysed by pyrroline-5-carboxylate reductase: KPN2242_04045.

[Polyamine biosynthesis, arginine => ornithine => putrescine (module M00134, complete in this genome)]
Step 1: L-Arginine => L-Ornithine. L-Arginine + H2O <=> L-Ornithine + Urea (R00551, EC 3.5.3.1). Catalysed by arginase: KPN2242_08340.
Step 2: L-Ornithine => Putrescine. L-Ornithine <=> Putrescine + CO2 (R00670, EC 4.1.1.17). Catalysed by ornithine decarboxylase: KPN2242_20075.

[Proline degradation, proline => glutamate (module M00970, complete in this genome)]
Step 1: L-Proline => (S)-1-Pyrroline-5-carboxylate. L-Proline + Quinone <=> (S)-1-Pyrroline-5-carboxylate + Hydroquinone (R01253, EC 1.5.5.2). Catalysed by RHH-type transcriptional regulator, proline utilization regulon repressor / proline dehydrogenase / delta 1-pyrroline-5-carboxylate dehydrogenase: putA (KPN2242_08275).
Step 2: (S)-1-Pyrroline-5-carboxylate <=> L-Glutamate 5-semialdehyde. L-Glutamate 5-semialdehyde <=> (S)-1-Pyrroline-5-carboxylate + H2O (R03314). Non-enzymatic.
Step 3: L-Glutamate 5-semialdehyde => L-Glutamate. L-Glutamate 5-semialdehyde + NADP+ + H2O <=> L-Glutamate + NADPH + H+ (R13148, EC 1.2.1.88). Catalysed by RHH-type transcriptional regulator, proline utilization regulon repressor / proline dehydrogenase / delta 1-pyrroline-5-carboxylate dehydrogenase: putA.

[Further reactions]
- (S)-1-Pyrroline-5-carboxylate <=> L-Proline. L-Proline + NAD+ <=> (S)-1-Pyrroline-5-carboxylate + NADH + H+ (R01248, EC 1.5.1.2). Catalysed by pyrroline-5-carboxylate reductase: KPN2242_04045.
- 4-Guanidinobutanoate <=> 4-Aminobutanoate. 4-Guanidinobutanoate + H2O <=> 4-Aminobutanoate + Urea (R01990, EC 3.5.3.7). Catalysed by guanidinobutyrase: KPN2242_17845.
- 4-Aminobutyraldehyde => 4-Aminobutanoate. 4-Aminobutyraldehyde + NAD+ + H2O <=> 4-Aminobutanoate + NADH + H+ (R02549, EC 1.2.1.19). Catalysed by aminobutyraldehyde dehydrogenase: KPN2242_12530.
- Putrescine => N-Acetylputrescine. Acetyl-CoA + Putrescine <=> CoA + N-Acetylputrescine (R01154, EC 2.3.1.57). Catalysed by diamine N-acetyltransferase: KPN2242_10720.
- Putrescine => 4-Aminobutyraldehyde. Putrescine + 2-Oxoglutarate <=> 4-Aminobutyraldehyde + L-Glutamate (R01155, EC 2.6.1.82). Catalysed by putrescine aminotransferase: KPN2242_20600.
- Creatinine <=> Creatine. Creatinine + H2O <=> Creatine (R01884, EC 3.5.2.10). Catalysed by creatinine amidohydrolase: KPN2242_13150.
- Creatinine => N-Methylhydantoin. Creatinine + H2O <=> N-Methylhydantoin + Ammonia (R02922, EC 3.5.4.21). Catalysed by cytosine/creatinine deaminase: KPN2242_06025, KPN2242_13140, KPN2242_21770.
- L-Glutamate 5-semialdehyde => L-Glutamate. L-Glutamate 5-semialdehyde + NAD+ + H2O <=> L-Glutamate + NADH + H+ (R00245, EC 1.2.1.88). Catalysed by RHH-type transcriptional regulator, proline utilization regulon repressor / proline dehydrogenase / delta 1-pyrroline-5-carboxylate dehydrogenase: putA.
- (S)-1-Pyrroline-5-carboxylate => L-Glutamate. (S)-1-Pyrroline-5-carboxylate + NAD+ + 2 H2O <=> L-Glutamate + NADH + H+ (R00707, EC 1.2.1.88). Catalysed by RHH-type transcriptional regulator, proline utilization regulon repressor / proline dehydrogenase / delta 1-pyrroline-5-carboxylate dehydrogenase: putA.
- L-1-Pyrroline-3-hydroxy-5-carboxylate => Hydroxyproline. Hydroxyproline + NAD+ <=> L-1-Pyrroline-3-hydroxy-5-carboxylate + NADH + H+ (R03291, EC 1.5.1.2). Catalysed by pyrroline-5-carboxylate reductase: KPN2242_04045.
- L-1-Pyrroline-3-hydroxy-5-carboxylate => Hydroxyproline. Hydroxyproline + NADP+ <=> L-1-Pyrroline-3-hydroxy-5-carboxylate + NADPH + H+ (R03293, EC 1.5.1.2). Catalysed by pyrroline-5-carboxylate reductase: KPN2242_04045.
- L-4-Hydroxyglutamate semialdehyde => L-erythro-4-Hydroxyglutamate. L-erythro-4-Hydroxyglutamate + NADH + H+ <=> L-4-Hydroxyglutamate semialdehyde + NAD+ + H2O (R05051, EC 1.2.1.88). Catalysed by RHH-type transcriptional regulator, proline utilization regulon repressor / proline dehydrogenase / delta 1-pyrroline-5-carboxylate dehydrogenase: putA.
- L-erythro-4-Hydroxyglutamate => (4R)-4-Hydroxy-2-oxoglutarate. L-erythro-4-Hydroxyglutamate + 2-Oxoglutarate <=> (4R)-4-Hydroxy-2-oxoglutarate + L-Glutamate (R05052, EC 2.6.1.1). Catalysed by aspartate aminotransferase: KPN2242_03805; aspartate aminotransferase: KPN2242_07845.
- L-1-Pyrroline-3-hydroxy-5-carboxylate => L-erythro-4-Hydroxyglutamate. L-1-Pyrroline-3-hydroxy-5-carboxylate + NAD+ + 2 H2O <=> L-erythro-4-Hydroxyglutamate + NADH + H+ (R04444, EC 1.2.1.88). Catalysed by RHH-type transcriptional regulator, proline utilization regulon repressor / proline dehydrogenase / delta 1-pyrroline-5-carboxylate dehydrogenase: putA.
- L-1-Pyrroline-3-hydroxy-5-carboxylate => L-erythro-4-Hydroxyglutamate. L-1-Pyrroline-3-hydroxy-5-carboxylate + NADP+ + 2 H2O <=> L-erythro-4-Hydroxyglutamate + NADPH + H+ (R04445, EC 1.2.1.88). Catalysed by RHH-type transcriptional regulator, proline utilization regulon repressor / proline dehydrogenase / delta 1-pyrroline-5-carboxylate dehydrogenase: putA.

[Modules complete in this genome]
- Polyamine biosynthesis, arginine => ornithine => putrescine (M00134)
- Polyamine biosynthesis, arginine => agmatine => putrescine => spermidine (M00133)
- GABA biosynthesis, prokaryotes, putrescine => GABA (M00136)
- Proline biosynthesis, glutamate => proline (M00015)
- Arginine succinyltransferase pathway, arginine => glutamate (M00879)
- Proline degradation, proline => glutamate (M00970)
